One subsystem of AGORA2 Streptococcus agalactiae CCUG 38383, a genome-scale metabolic model of Streptococcus agalactiae CCUG 38383, version 2.01: 18 reactions and 1 gene.

1. Chorismate pyruvate lyase, EC 4.1.3.40
   chorismate -> 4-hydroxybenzoate + Pyruvate  (cytosol)

2. Hydroxybenzoate octaprenyltransferase, EC 2.5.1.39
   4-hydroxybenzoate + all-trans-Octaprenyl diphosphate -> 3-Octaprenyl-4-hydroxybenzoate + Diphosphate  (cytosol)

3. Octaprenyl-hydroxybenzoate decarboxylase, EC 4.1.1.-
   3-Octaprenyl-4-hydroxybenzoate + H+ -> 2-Octaprenylphenol + CO2  (cytosol)

4. 2-Octaprenylphenol hydroxylase (anaerobic)
   2-Octaprenylphenol + 2 ATP + 3 H2O + NAD+ -> 2-Octaprenyl-6-hydroxyphenol + 2 ADP + 3 H+ + NADH + 2 phosphate  (cytosol)

5. 2-octaprenyl-6-hydroxyphenol methylase, EC 2.1.1.222, 2.1.1.64
   2-Octaprenyl-6-hydroxyphenol + S-Adenosyl-L-methionine -> 2-Octaprenyl-6-methoxyphenol + S-Adenosyl-L-homocysteine + H+  (cytosol)

6. 2-octaprenyl-6-methoxyphenol hydroxylase (anaerobic), EC 1.14.13.-
   2-Octaprenyl-6-methoxyphenol + 2 ATP + 3 H2O + NAD+ -> 2-Octaprenyl-6-methoxy-1,4-benzoquinol + 2 ADP + 3 H+ + NADH + 2 phosphate  (cytosol)

7. 2-Octaprenyl-6-methoxy-benzoquinol methylase, EC 2.1.1.201
   2-Octaprenyl-6-methoxy-1,4-benzoquinol + S-Adenosyl-L-methionine -> 2-Octaprenyl-3-methyl-6-methoxy- 1,4-benzoquinol + S-Adenosyl-L-homocysteine + H+  (cytosol)

8. 2-Octaprenyl-3-methyl-6-methoxy-1,4-benzoquinol hydroxylase (anaerobic), EC 1.14.13.-
   2-Octaprenyl-3-methyl-6-methoxy- 1,4-benzoquinol + 2 ATP + 3 H2O + NAD+ -> 2-Octaprenyl-3-methyl-5-hydroxy-6-methoxy-1,4-benzoquinol + 2 ADP + 3 H+ + NADH + 2 phosphate  (cytosol)

9. 3-Dimethylubiquinonol 3-methyltransferase, EC 2.1.1.64
   2-Octaprenyl-3-methyl-5-hydroxy-6-methoxy-1,4-benzoquinol + S-Adenosyl-L-methionine -> S-Adenosyl-L-homocysteine + H+ + Ubiquinol-8  (cytosol)

10. S-adenosylmethione:2-demthylmenaquinone methyltransferase (menaquinone 7), reversed, EC 2.1.1.163
   S-Adenosyl-L-homocysteine + H+ + Menaquinone 7 -> 2-Demethylmenaquinone 7 + S-Adenosyl-L-methionine  (cytosol)

11. 1,4-dihydroxy-2-naphthoate polyprenyltransferase, EC 2.5.1.74
   2-Demethylmenaquinone 7 + CO2 + NADH + Diphosphate -> 1,4-Dihydroxy-2-naphthoate + all-trans-Heptaprenyl diphosphate + NAD+  (cytosol)

12. 1,4-dihydroxy-2-naphthoate octaprenyltransferase
   1,4-Dihydroxy-2-naphthoate + all-trans-Octaprenyl diphosphate -> 2-Demethylmenaquinone 8 + CO2 + H+ + Diphosphate  (cytosol)
   Genes: 1154815.3.732.peg

13. S-adenosylmethione:2-demthylmenaquinone methyltransferase (menaquinone 8)
   2-Demethylmenaquinone 8 + S-Adenosyl-L-methionine <-> S-Adenosyl-L-homocysteine + H+ + Menaquinone 8  (cytosol)

14. 2 succinyl 6 hydroxy 2 4 cyclohexadiene 1 carboxylate synthase, EC 4.2.99.20, 2.2.1.9
   2-Oxoglutarate + H+ + Isochorismate <-> 2-Succinyl-6-hydroxy-2,4-cyclohexadiene-1-carboxylate + CO2 + Pyruvate  (cytosol)

15. O-succinylbenzoate-CoA synthase, EC 4.2.1.-
   2-Succinyl-6-hydroxy-2,4-cyclohexadiene-1-carboxylate -> H2O + o-Succinylbenzoate  (cytosol)

16. o-succinylbenzoate-CoA ligase, EC 6.2.1.26
   ATP + CoA + o-Succinylbenzoate -> AMP + Diphosphate + O-Succinylbenzoyl-CoA  (cytosol)

17. naphthoate synthase, EC 4.1.3.36
   O-Succinylbenzoyl-CoA -> CoA + 1,4-Dihydroxy-2-naphthoate  (cytosol)

18. Isochorismate Synthase
   chorismate -> Isochorismate  (cytosol)

Subsystem: Ubiquinone and other terpenoid-quinone biosynthesis